Reactions with no subsystem in an organism or community that the file does not name (part 3 of 3)
Subsystem of Pseudomonas_A_stutzeri_MAG_01_testmultiplegenomes (TheMEMOLab/SalmonMicrobialGenomeAtlas_SMGA), a genome-scale metabolic model of an organism or community that the file does not name. It holds 342 reactions and 250 genes.

241. Gly Try aminopeptidase, EC 3.4.11.2
   H2O + glytyr <=> Glycine + L-Tyrosine  (cytosol)
   Genes: Pseudomonas_A_stutzeri_MAG_01__testmultiplegenomes.RAST.CDS.2684 or Pseudomonas_A_stutzeri_MAG_01__testmultiplegenomes.RAST.CDS.3401 or Pseudomonas_A_stutzeri_MAG_01__testmultiplegenomes.RAST.CDS.2079

242. L phenylalanine tetrahydrobiopterin oxygen oxidoreductase4 hydroxylating, EC 1.14.16.1
   O2 + L-Phenylalanine + Tetrahydrobiopterin => L-Tyrosine + Tetrahydrobiopterin-4a-carbinolamine  (cytosol)
   Genes: Pseudomonas_A_stutzeri_MAG_01__testmultiplegenomes.RAST.CDS.1686

243. 4a hydroxytetrahydrobiopterin hydro lyase, EC 4.2.1.96
   Tetrahydrobiopterin-4a-carbinolamine <=> H2O + 6,7-Dihydrobiopterin  (cytosol)
   Genes: Pseudomonas_A_stutzeri_MAG_01__testmultiplegenomes.RAST.CDS.1687

244. phosphoadenylyl sulfate reductase glutaredoxin, EC 1.8.4.8
   3'-Phosphoadenylyl sulfate + grxr <=> H+ + Adenosine 3',5'-bisphosphate + Sulfite + grxo  (cytosol)
   Genes: Pseudomonas_A_stutzeri_MAG_01__testmultiplegenomes.RAST.CDS.1485

245. ribonucleoside diphosphate reductase GDP glutaredoxin
   GDP + grxr <=> H2O + DGDP + grxo  (cytosol)
   Genes: Pseudomonas_A_stutzeri_MAG_01__testmultiplegenomes.RAST.CDS.1485

246. ribonucleoside diphosphate reductase UDP glutaredoxin
   UDP + grxr <=> H2O + DUDP + grxo  (cytosol)
   Genes: Pseudomonas_A_stutzeri_MAG_01__testmultiplegenomes.RAST.CDS.1485

247. Adenosine 3 5 bisphosphate 3 phosphohydrolase, EC 3.1.3.7
   H2O + Adenosine 3',5'-bisphosphate => Phosphate + AMP  (cytosol)
   Genes: Pseudomonas_A_stutzeri_MAG_01__testmultiplegenomes.RAST.CDS.2937

248. protein dithiol NADP plus oxidoreductase, EC 1.8.1.8
   NADP+ + prodthl <=> H+ + NADPH + prodslfd  (cytosol)
   Genes: Pseudomonas_A_stutzeri_MAG_01__testmultiplegenomes.RAST.CDS.879 or Pseudomonas_A_stutzeri_MAG_01__testmultiplegenomes.RAST.CDS.1917

249. GcpE protein nuclear gene for chloroplast product, EC 1.17.4.3
   2-C-methyl-D-erythritol 2,4-cyclodiphosphate + prodthl => H2O + 1-hydroxy-2-methyl-2-(E)-butenyl 4-diphosphate + prodslfd  (cytosol)
   Genes: unknown gene

250. GTP GTP guanylyltransferase, EC 2.7.7.65
   2 GTP => 2 H+ + 2 Diphosphate + cdiGMP  (cytosol)
   Genes: Pseudomonas_A_stutzeri_MAG_01__testmultiplegenomes.RAST.CDS.3338

251. 3 hydroxyacyl acyl carrier protein dehydratase n C12 1, EC 4.2.1.61
   (R)-3-hydroxy-cis-dodec-5-enoyl-[acyl-carrier protein] <=> H2O + Trans-3-cis-5-dodecenoyl-[acyl-carrier protein]  (cytosol)
   Genes: Pseudomonas_A_stutzeri_MAG_01__testmultiplegenomes.RAST.CDS.2202 or Pseudomonas_A_stutzeri_MAG_01__testmultiplegenomes.RAST.CDS.2672

252. 3 hydroxyacyl acyl carrier protein dehydratase n C14 1, EC 4.2.1.61
   (R)-3-hydroxy-cis-myristol-7-eoyl-[acyl-carrier protein] <=> H2O + Trans-3-cis-7-myristoleoyl-[acyl-carrier protein]  (cytosol)
   Genes: Pseudomonas_A_stutzeri_MAG_01__testmultiplegenomes.RAST.CDS.2672 or Pseudomonas_A_stutzeri_MAG_01__testmultiplegenomes.RAST.CDS.2202

253. 3 hydroxyacyl acyl carrier protein dehydratase n C16 1, EC 4.2.1.61
   (R)-3-hydroxy-cis-palm-9-eoyl-[acyl-carrier protein] <=> H2O + Trans-3-cis-9-palmitoleoyl-[acyl-carrier protein]  (cytosol)
   Genes: Pseudomonas_A_stutzeri_MAG_01__testmultiplegenomes.RAST.CDS.2202

254. 3 hydroxyacyl acyl carrier protein dehydratase n C18 1, EC 4.2.1.61
   (R)-3-hydroxy-cis-vacc-11-enoyl-[acyl-carrier protein] <=> H2O + Trans-3-cis-11-vacceoyl-[acyl-carrier protein]  (cytosol)
   Genes: Pseudomonas_A_stutzeri_MAG_01__testmultiplegenomes.RAST.CDS.2202

255. 3 hydroxyacyl acyl carrier protein dehydratase n C4 0, EC 4.2.1.58
   (3R)-3-Hydroxyacyl-[acyl-carrier protein] <=> H2O + But-2-enoyl-[acyl-carrier protein]  (cytosol)
   Genes: Pseudomonas_A_stutzeri_MAG_01__testmultiplegenomes.RAST.CDS.2202

256. N Acetyl D glucosamineanhydrousN Acetylmuramyl tripeptide amidase periplasm
   H2O + N-Acetyl-D-glucosamine(anhydrous)N-Acetylmuramyl-tripeptide <=> L-alanine-D-glutamate-meso-2,6-diaminoheptanedioate + N-Acetyl-D-glucosamine(anhydrous)N-Acetylmuramic acid  (cytosol)
   Genes: (Pseudomonas_A_stutzeri_MAG_01__testmultiplegenomes.RAST.CDS.1509 or Pseudomonas_A_stutzeri_MAG_01__testmultiplegenomes.RAST.CDS.1750) or (Pseudomonas_A_stutzeri_MAG_01__testmultiplegenomes.RAST.CDS.1791 or Pseudomonas_A_stutzeri_MAG_01__testmultiplegenomes.RAST.CDS.1509)

257. anhydrous N Acetylmuramyl tripeptide amidase
   H2O + 1,6-anhydrous-N-Acetylmuramyl-tripeptide <=> L-alanine-D-glutamate-meso-2,6-diaminoheptanedioate + 1,6-anhydrous-N-Acetylmuramate  (cytosol)
   Genes: (Pseudomonas_A_stutzeri_MAG_01__testmultiplegenomes.RAST.CDS.1509 or Pseudomonas_A_stutzeri_MAG_01__testmultiplegenomes.RAST.CDS.1750) or (Pseudomonas_A_stutzeri_MAG_01__testmultiplegenomes.RAST.CDS.1509 or Pseudomonas_A_stutzeri_MAG_01__testmultiplegenomes.RAST.CDS.1791)

258. anhydrous N Acetylmuramyl tetrapeptide amidase
   H2O + 1,6-anhydrous-N-Acetylmuramyl-tetrapeptide <=> 1,6-anhydrous-N-Acetylmuramate + L-alanine-D-glutamate-meso-2,6-diaminoheptanedioate-D-alanine  (cytosol)
   Genes: (Pseudomonas_A_stutzeri_MAG_01__testmultiplegenomes.RAST.CDS.1750 or Pseudomonas_A_stutzeri_MAG_01__testmultiplegenomes.RAST.CDS.1509) or (Pseudomonas_A_stutzeri_MAG_01__testmultiplegenomes.RAST.CDS.1791 or Pseudomonas_A_stutzeri_MAG_01__testmultiplegenomes.RAST.CDS.1509)

259. UDP N acetylmuramate L alanyl gamma D glutamyl meso diaminopimelate D alanine ligase
   ATP + UDP-N-acetylmuramate + L-alanine-D-glutamate-meso-2,6-diaminoheptanedioate-D-alanine => H+ + ADP + Phosphate + UDP-N-acetylmuramoyl-L-alanyl-D-gamma-glutamyl-meso-2,6-diaminopimelate-D-alanine  (cytosol)
   Genes: Pseudomonas_A_stutzeri_MAG_01__testmultiplegenomes.RAST.CDS.1798

260. 1 6 anhydrous N Acetylmuramate kinase
   ATP + H2O + 1,6-anhydrous-N-Acetylmuramate => ADP + N-acetylmuramate 6-phosphate  (cytosol)
   Genes: Pseudomonas_A_stutzeri_MAG_01__testmultiplegenomes.RAST.CDS.616

261. Amylomaltase maltohexaose, EC 2.4.1.25
   Maltose + Maltohexaose <=> D-Glucose + Maltoheptaose  (cytosol)
   Genes: Pseudomonas_A_stutzeri_MAG_01__testmultiplegenomes.RAST.CDS.1906

262. Maltodextrin glucosidase maltopentaose
   H2O + Maltopentaose <=> D-Glucose + Maltotetraose  (cytosol)
   Genes: Pseudomonas_A_stutzeri_MAG_01__testmultiplegenomes.RAST.CDS.388

263. Maltodextrin glucosidase maltohexaose
   H2O + Maltohexaose <=> D-Glucose + Maltopentaose  (cytosol)
   Genes: Pseudomonas_A_stutzeri_MAG_01__testmultiplegenomes.RAST.CDS.388

264. Maltodextrin phosphorylase maltopentaose
   Phosphate + Maltopentaose <=> D-Glucose 1-phosphate + Maltotetraose  (cytosol)
   Genes: Pseudomonas_A_stutzeri_MAG_01__testmultiplegenomes.RAST.CDS.2940 or Pseudomonas_A_stutzeri_MAG_01__testmultiplegenomes.RAST.CDS.2163

265. Maltodextrin phosphorylase maltohexaose
   Phosphate + Maltohexaose <=> D-Glucose 1-phosphate + Maltopentaose  (cytosol)
   Genes: Pseudomonas_A_stutzeri_MAG_01__testmultiplegenomes.RAST.CDS.2940 or Pseudomonas_A_stutzeri_MAG_01__testmultiplegenomes.RAST.CDS.2163

266. 4 amino 2 methyl 5 phosphomethylpyrimidine synthetase
   H2O + NAD+ + 5-amino-1-(5-phospho-D-ribosyl)imidazole <=> 4 H+ + NADH + 2 Formate + 4-Amino-2-methyl-5-phosphomethylpyrimidine  (cytosol)
   Genes: Pseudomonas_A_stutzeri_MAG_01__testmultiplegenomes.RAST.CDS.427

267. P1 P5 bis5 adenosylpentaphosphate nucleotidohydrolase ATP forming, EC 3.6.1.61
   H2O + P1,P5-Bis(5'-adenosyl) pentaphosphate <=> ATP + ADP  (cytosol)
   Genes: Pseudomonas_A_stutzeri_MAG_01__testmultiplegenomes.RAST.CDS.4223

268. diacylglycerol kinase n C12 0, EC 2.7.1.107
   ATP + 1,2-Diacyl-sn-glycerol (didodecanoyl, n-C12:0) => ADP + 1,2-didodecanoyl-sn-glycerol 3-phosphate  (cytosol)
   Genes: Pseudomonas_A_stutzeri_MAG_01__testmultiplegenomes.RAST.CDS.2900 or Pseudomonas_A_stutzeri_MAG_01__testmultiplegenomes.RAST.CDS.2395

269. CDP diacylglycerol synthetase n C12 0, EC 2.7.7.41
   CTP + 1,2-didodecanoyl-sn-glycerol 3-phosphate => H+ + Diphosphate + CDP-1,2-didodecanoylglycerol  (cytosol)
   Genes: Pseudomonas_A_stutzeri_MAG_01__testmultiplegenomes.RAST.CDS.2678

270. diacylglycerol kinase n C14 0, EC 2.7.1.107
   ATP + 1,2-Diacyl-sn-glycerol (ditetradecanoyl, n-C14:0) => ADP + 1,2-ditetradecanoyl-sn-glycerol 3-phosphate  (cytosol)
   Genes: Pseudomonas_A_stutzeri_MAG_01__testmultiplegenomes.RAST.CDS.2395 or Pseudomonas_A_stutzeri_MAG_01__testmultiplegenomes.RAST.CDS.2900

271. diacylglycerol kinase n C14 1, EC 2.7.1.107
   ATP + 1,2-Diacyl-sn-glycerol (ditetradec-7-enoyl, n-C14:1) => ADP + 1,2-ditetradec-7-enoyl-sn-glycerol 3-phosphate  (cytosol)
   Genes: Pseudomonas_A_stutzeri_MAG_01__testmultiplegenomes.RAST.CDS.2900 or Pseudomonas_A_stutzeri_MAG_01__testmultiplegenomes.RAST.CDS.2395

272. CDP diacylglycerol synthetase n C14 1, EC 2.7.7.41
   CTP + 1,2-ditetradec-7-enoyl-sn-glycerol 3-phosphate => H+ + Diphosphate + CDP-1,2-ditetradec-7-enoylglycerol  (cytosol)
   Genes: Pseudomonas_A_stutzeri_MAG_01__testmultiplegenomes.RAST.CDS.2678

273. diacylglycerol kinase n C16 0, EC 2.7.1.107
   ATP + 1,2-Diacyl-sn-glycerol (dihexadecanoyl, n-C16:0) => ADP + 1,2-dihexadecanoyl-sn-glycerol 3-phosphate  (cytosol)
   Genes: Pseudomonas_A_stutzeri_MAG_01__testmultiplegenomes.RAST.CDS.2900 or Pseudomonas_A_stutzeri_MAG_01__testmultiplegenomes.RAST.CDS.2395

274. CDP diacylglycerol synthetase n C16 0, EC 2.7.7.41
   CTP + 1,2-dihexadecanoyl-sn-glycerol 3-phosphate => H+ + Diphosphate + CDP-1,2-dihexadecanoylglycerol  (cytosol)
   Genes: Pseudomonas_A_stutzeri_MAG_01__testmultiplegenomes.RAST.CDS.2678

275. diacylglycerol kinase n C16 1, EC 2.7.1.107
   ATP + 1,2-Diacyl-sn-glycerol (dihexadec-9-enoyl, n-C16:1) => ADP + 1,2-dihexadec-9-enoyl-sn-glycerol 3-phosphate  (cytosol)
   Genes: Pseudomonas_A_stutzeri_MAG_01__testmultiplegenomes.RAST.CDS.2395 or Pseudomonas_A_stutzeri_MAG_01__testmultiplegenomes.RAST.CDS.2900

276. CDP diacylglycerol synthetase n C16 1, EC 2.7.7.41
   CTP + 1,2-dihexadec-9-enoyl-sn-glycerol 3-phosphate => H+ + Diphosphate + CDP-1,2-dihexadec-9-enoylglycerol  (cytosol)
   Genes: Pseudomonas_A_stutzeri_MAG_01__testmultiplegenomes.RAST.CDS.2678

277. diacylglycerol kinase n C18 0, EC 2.7.1.107
   ATP + 1,2-Diacyl-sn-glycerol (dioctadecanoyl, n-C18:0) => ADP + 1,2-dioctadecanoyl-sn-glycerol 3-phosphate  (cytosol)
   Genes: Pseudomonas_A_stutzeri_MAG_01__testmultiplegenomes.RAST.CDS.2900 or Pseudomonas_A_stutzeri_MAG_01__testmultiplegenomes.RAST.CDS.2395

278. RXN0 382c, EC 2.7.1.-
   ATP + 1-deoxy-D-xylulose => H+ + ADP + 1-deoxy-D-xylulose 5-phosphate  (cytosol)
   Genes: Pseudomonas_A_stutzeri_MAG_01__testmultiplegenomes.RAST.CDS.1230

279. fatty acid CoA thioesterase tetradecenoate
   H2O + Tetradecenoyl-CoA;(2E)-Tetradecenoyl-CoA => 2 H+ + CoA + Tetradecenoate (n-C14:1)  (cytosol)
   Genes: Pseudomonas_A_stutzeri_MAG_01__testmultiplegenomes.RAST.CDS.2361

280. RXN 13418c, EC 1.14.14.5
   O2 + Reduced FMN + Isethionic acid => H2O + H+ + FMN + Sulfite + Glycolaldehyde  (cytosol)
   Genes: Pseudomonas_A_stutzeri_MAG_01__testmultiplegenomes.RAST.CDS.1881

281. FMNH2 dependent monooxygenase ethanesulfonate
   O2 + Reduced FMN + Ethanesulfonate => H2O + H+ + FMN + Acetaldehyde + Sulfite  (cytosol)
   Genes: Pseudomonas_A_stutzeri_MAG_01__testmultiplegenomes.RAST.CDS.1881

282. FMNH2 dependent monooxygenase butanesulfonate, EC 1.14.14.5
   O2 + Reduced FMN + Butanesulfonate => H2O + H+ + FMN + Sulfite + Butanal  (cytosol)
   Genes: Pseudomonas_A_stutzeri_MAG_01__testmultiplegenomes.RAST.CDS.1881

283. FMNH2 dependent monooxygenase sulfoacetate
   O2 + Reduced FMN + Sulfoacetate => H2O + H+ + Glyoxylate + FMN + Sulfite  (cytosol)
   Genes: Pseudomonas_A_stutzeri_MAG_01__testmultiplegenomes.RAST.CDS.1881

284. enterobactin FeIII binding spontaneous
   Enterochelin + Iron (Fe3+) => Fe-enterobactin  (extracellular space)
   Genes: unknown gene

285. GDP mannose mannosyl hydrolase
   H2O + GDP-D-mannose <=> GDP + D-Mannose  (cytosol)
   Genes: Pseudomonas_A_stutzeri_MAG_01__testmultiplegenomes.RAST.CDS.3886

286. Glycolate oxidase
   Glycolate + Ubiquinone-8 => Glyoxylate + Ubiquinol-8  (cytosol)
   Genes: Pseudomonas_A_stutzeri_MAG_01__testmultiplegenomes.RAST.CDS.2778 and Pseudomonas_A_stutzeri_MAG_01__testmultiplegenomes.RAST.CDS.2777 and Pseudomonas_A_stutzeri_MAG_01__testmultiplegenomes.RAST.CDS.2779

287. Gp4G hydrolase
   H2O + gppppg <=> 2 GDP  (cytosol)
   Genes: Pseudomonas_A_stutzeri_MAG_01__testmultiplegenomes.RAST.CDS.4223

288. LPS heptose kinase I LPS core synthesis
   ATP + Heptosyl-heptosyl-kdo2-lipidA => 4 H+ + ADP + Phospho-heptosyl-heptosyl-kdo2-lipidA  (cytosol)
   Genes: Pseudomonas_A_stutzeri_MAG_01__testmultiplegenomes.RAST.CDS.2862

289. heptosyltransferase III LPS core synthesis
   ADP-L-glycero-D-manno-heptose + Phospho-heptosyl-heptosyl-kdo2-lipidA => ADP + Heptosyl-phospho-heptosyl-heptosyl-kdo2-lipidA  (cytosol)
   Genes: unknown gene

290. LPS heptose kinase II LPS core synthesis
   ATP + Heptosyl-phospho-heptosyl-heptosyl-kdo2-lipidA => H+ + ADP + Phospho-heptosyl-phospho-heptosyl-heptosyl-kdo2-lipidA  (cytosol)
   Genes: unknown gene

291. 3 deoxy D manno octulosonic acid transferase III LPS core biosynthesis
   CMP-3-deoxy-D-manno-octulosonate + Phospho-heptosyl-phospho-heptosyl-heptosyl-kdo2-lipidA => H+ + CMP + Kdo-phospho-heptosyl-phospho-heptosyl-heptosyl-kdo2-lipidA  (cytosol)
   Genes: unknown gene

292. rhamnosyltransferase I LPS core biosynthesis
   4 H+ + DTDP-L-rhamnose + Kdo-phospho-heptosyl-phospho-heptosyl-heptosyl-kdo2-lipidA => DTDP + Inner core oligosaccharide lipid A (E coli)  (cytosol)
   Genes: unknown gene

293. glucosyltransferase I LPS core synthesis
   UDPglucose + Inner core oligosaccharide lipid A (E coli) => 4 H+ + UDP + Glucosyl-inner core oligosaccharide lipid A  (cytosol)
   Genes: unknown gene

294. galactosyltransferase I LPS core synthesis
   UDPglucose + Glucosyl-inner core oligosaccharide lipid A => UDP + Galactosyl-glucosyl-inner core oligosaccharide lipid A  (cytosol)
   Genes: unknown gene

295. glucosyltransferase II LPS core synthesis
   UDPglucose + Galactosyl-glucosyl-inner core oligosaccharide lipid A => UDP + Glucosyl-galactosyl-glucosyl-inner core oligosaccharide lipid A  (cytosol)
   Genes: unknown gene

296. glucosyltransferase III LPS core synthesis
   UDPglucose + Glucosyl-galactosyl-glucosyl-inner core oligosaccharide lipid A => UDP + Glucosyl-glucosyl-galactosyl-glucosyl-inner core oligosaccharide lipid A  (cytosol)
   Genes: unknown gene

297. heptosyltransferase IV LPS core synthesis
   ADP-L-glycero-D-manno-heptose + Glucosyl-glucosyl-galactosyl-glucosyl-inner core oligosaccharide lipid A => ADP + Core oligosaccharide lipid A  (cytosol)
   Genes: unknown gene

298. Lysophospholipase L2 2 acylglycerophosphotidate n C14 1, EC 3.1.1.5
   H2O + 2-tetradec-7-enoyl-sn-glycerol 3-phosphate => 2 H+ + Glycerol 3-phosphate + Tetradecenoate (n-C14:1)  (cytosol)
   Genes: Pseudomonas_A_stutzeri_MAG_01__testmultiplegenomes.RAST.CDS.167

299. Lysophospholipase L2 2 acylglycerophosphoethanolamine n C14 1, EC 3.1.1.5
   H2O + 2-Acyl-sn-glycero-3-phosphoethanolamine (n-C14:1) => H+ + Sn-Glycero-3-phosphoethanolamine + Tetradecenoate (n-C14:1)  (cytosol)
   Genes: Pseudomonas_A_stutzeri_MAG_01__testmultiplegenomes.RAST.CDS.167

300. Lysophospholipase L2 2 acylglycerophosphoglycerol n C14 1, EC 3.1.1.5
   H2O + 2-Acyl-sn-glycero-3-phosphoglycerol (n-C14:1) => H+ + Tetradecenoate (n-C14:1) + Glycerophosphoglycerol  (cytosol)
   Genes: Pseudomonas_A_stutzeri_MAG_01__testmultiplegenomes.RAST.CDS.167

301. murein D D carboxypeptidase murein5px4p periplasm, EC 3.4.16.4
   H2O + Two disacharide linked murein units, pentapeptide crosslinked tetrapeptide (A2pm->D-ala) (middle of chain) <=> D-Alanine + Two disacharide linked murein units, tetrapeptide corsslinked tetrapeptide (A2pm->D-ala) (middle of chain)  (cytosol)
   Genes: Pseudomonas_A_stutzeri_MAG_01__testmultiplegenomes.RAST.CDS.2738 or Pseudomonas_A_stutzeri_MAG_01__testmultiplegenomes.RAST.CDS.3644 or Pseudomonas_A_stutzeri_MAG_01__testmultiplegenomes.RAST.CDS.467

302. murein D D carboxypeptidase murein5p4p periplasm, EC 3.4.16.4
   H2O + Two linked disacharide pentapeptide and tetrapeptide murein units (uncrosslinked, middle of chain) <=> D-Alanine + Two linked disacharide tetrapeptide murein units (uncrosslinked, middle of chain)  (cytosol)
   Genes: Pseudomonas_A_stutzeri_MAG_01__testmultiplegenomes.RAST.CDS.467 or Pseudomonas_A_stutzeri_MAG_01__testmultiplegenomes.RAST.CDS.3644 or Pseudomonas_A_stutzeri_MAG_01__testmultiplegenomes.RAST.CDS.2738

303. murein D D endopeptidase murein4px4px4p periplasm
   H2O + Three disacharide linked murein units (tetrapeptide crosslinked tetrapeptide (A2pm->D-ala) & tetrapeptide corsslinked tetrapeptide (A2pm->D-ala)) (middle of chain) <=> Three disacharide linked murein units (tetrapeptide crosslinked tetrapeptide (A2pm->D-ala), one uncrosslinked tetrapaptide) (middle of chain)  (cytosol)
   Genes: Pseudomonas_A_stutzeri_MAG_01__testmultiplegenomes.RAST.CDS.467 or Pseudomonas_A_stutzeri_MAG_01__testmultiplegenomes.RAST.CDS.3644 or Pseudomonas_A_stutzeri_MAG_01__testmultiplegenomes.RAST.CDS.2738

304. RXN0 5107c, EC 3.6.1.-
   H2O + DTTP => 2 H+ + Diphosphate + DTMP  (cytosol)
   Genes: Pseudomonas_A_stutzeri_MAG_01__testmultiplegenomes.RAST.CDS.1958

305. polyphosphate kinase, EC 2.7.4.1
   ATP + Phosphate <=> ADP + Diphosphate  (cytosol)
   Genes: Pseudomonas_A_stutzeri_MAG_01__testmultiplegenomes.RAST.CDS.4159

306. Sulfate adenyltransferase
   ATP + H2O + GTP + Sulfate => H+ + Phosphate + Diphosphate + GDP + Adenosine 5'-phosphosulfate  (cytosol)
   Genes: Pseudomonas_A_stutzeri_MAG_01__testmultiplegenomes.RAST.CDS.117 and Pseudomonas_A_stutzeri_MAG_01__testmultiplegenomes.RAST.CDS.118

307. AMP sulfite thioredoxin disulfide oxidoreductaseadenosine 5 phosphosulfate forming, EC 1.8.4.10
   Adenosine 5'-phosphosulfate + Reduced thioredoxin => H+ + AMP + Sulfite + Oxidized thioredoxin  (cytosol)
   Genes: Pseudomonas_A_stutzeri_MAG_01__testmultiplegenomes.RAST.CDS.2603

308. peptide methionine thioredoxin disulfide S oxidoreductase, EC 1.8.4.12
   H2O + Oxidized thioredoxin + peptmet_L <=> Reduced thioredoxin + peptmetox_L  (cytosol)
   Genes: Pseudomonas_A_stutzeri_MAG_01__testmultiplegenomes.RAST.CDS.1199

309. O3 acetyl L serine thiosulfate 2 amino 2 carboxyethyltransferase reducing L cysteine forming, EC 2.5.1.47, 2.5.1.49
   O-Acetyl-L-serine + Thiosulfate + Reduced thioredoxin => H+ + Acetate + Sulfite + L-Cysteine + Oxidized thioredoxin  (cytosol)
   Genes: Pseudomonas_A_stutzeri_MAG_01__testmultiplegenomes.RAST.CDS.3923

310. hydrogen peroxide reductase thioredoxin, EC 1.11.1.-
   Hydrogen peroxide + Reduced thioredoxin => 2 H2O + Oxidized thioredoxin  (cytosol)
   Genes: Pseudomonas_A_stutzeri_MAG_01__testmultiplegenomes.RAST.CDS.3770

311. Guanylate kinase
   H+ + GMP + DATP <=> GDP + DADP  (cytosol)
   Genes: Pseudomonas_A_stutzeri_MAG_01__testmultiplegenomes.RAST.CDS.2807

312. NAD kinase dTTP, EC 2.7.1.23
   NAD+ + DTTP => H+ + NADP+ + DTDP  (cytosol)
   Genes: Pseudomonas_A_stutzeri_MAG_01__testmultiplegenomes.RAST.CDS.3406

313. succinate dehyrdogenase
   FADH2 + Ubiquinone-8 => H+ + FAD + Ubiquinol-8  (cytosol)
   Genes: Pseudomonas_A_stutzeri_MAG_01__testmultiplegenomes.RAST.CDS.2225 or Pseudomonas_A_stutzeri_MAG_01__testmultiplegenomes.RAST.CDS.2224

314. isoheptadecanoyl Diacylglycerol kinase, EC 2.7.1.107
   ATP + 12dihdglyc <=> ADP + pai17  (cytosol)
   Genes: Pseudomonas_A_stutzeri_MAG_01__testmultiplegenomes.RAST.CDS.2900 or Pseudomonas_A_stutzeri_MAG_01__testmultiplegenomes.RAST.CDS.2395

315. isoheptadecanoyl phosphatidate cytidylyltransferase, EC 2.7.7.41
   CTP + pai17 => H+ + Diphosphate + cdpdihpdecg  (cytosol)
   Genes: Pseudomonas_A_stutzeri_MAG_01__testmultiplegenomes.RAST.CDS.2678

316. anteisoheptadecanoyl Diacylglycerol kinase, EC 2.7.1.107
   ATP + 12daihdglyc <=> ADP + paai17  (cytosol)
   Genes: Pseudomonas_A_stutzeri_MAG_01__testmultiplegenomes.RAST.CDS.2395 or Pseudomonas_A_stutzeri_MAG_01__testmultiplegenomes.RAST.CDS.2900

317. anteisoheptadecanoyl phosphatidate cytidylyltransferase, EC 2.7.7.41
   CTP + paai17 => H+ + Diphosphate + cdpdaihpdecg  (cytosol)
   Genes: Pseudomonas_A_stutzeri_MAG_01__testmultiplegenomes.RAST.CDS.2678

318. isotetradecanoyl Diacylglycerol kinase, EC 2.7.1.107
   ATP + 12ditdglyc <=> ADP + pai14  (cytosol)
   Genes: Pseudomonas_A_stutzeri_MAG_01__testmultiplegenomes.RAST.CDS.2395 or Pseudomonas_A_stutzeri_MAG_01__testmultiplegenomes.RAST.CDS.2900

319. isotetradecanoyl phosphatidate cytidylyltransferase, EC 2.7.7.41
   CTP + pai14 => H+ + Diphosphate + cdpditdecg  (cytosol)
   Genes: Pseudomonas_A_stutzeri_MAG_01__testmultiplegenomes.RAST.CDS.2678

320. isopentadecanoyl Diacylglycerol kinase, EC 2.7.1.107
   ATP + 12dipdglyc <=> ADP + pai15  (cytosol)
   Genes: Pseudomonas_A_stutzeri_MAG_01__testmultiplegenomes.RAST.CDS.2900 or Pseudomonas_A_stutzeri_MAG_01__testmultiplegenomes.RAST.CDS.2395

321. isopentadecanoyl phosphatidate cytidylyltransferase, EC 2.7.7.41
   CTP + pai15 => H+ + Diphosphate + cdpdipdecg  (cytosol)
   Genes: Pseudomonas_A_stutzeri_MAG_01__testmultiplegenomes.RAST.CDS.2678

322. anteisopentadecanoyl Diacylglycerol kinase, EC 2.7.1.107
   ATP + 12daipdglyc <=> ADP + paai15  (cytosol)
   Genes: Pseudomonas_A_stutzeri_MAG_01__testmultiplegenomes.RAST.CDS.2900 or Pseudomonas_A_stutzeri_MAG_01__testmultiplegenomes.RAST.CDS.2395

323. anteisopentadecanoyl phosphatidate cytidylyltransferase, EC 2.7.7.41
   CTP + paai15 => H+ + Diphosphate + cdpdaipdecg  (cytosol)
   Genes: Pseudomonas_A_stutzeri_MAG_01__testmultiplegenomes.RAST.CDS.2678

324. isohexadecanoyl Diacylglycerol kinase, EC 2.7.1.107
   ATP + 12dixdglyc => ADP + pai16  (cytosol)
   Genes: Pseudomonas_A_stutzeri_MAG_01__testmultiplegenomes.RAST.CDS.2395 or Pseudomonas_A_stutzeri_MAG_01__testmultiplegenomes.RAST.CDS.2900

325. isohexadecanoyl phosphatidate cytidylyltransferase, EC 2.7.7.41
   CTP + pai16 => H+ + Diphosphate + cdpdihdecg  (cytosol)
   Genes: Pseudomonas_A_stutzeri_MAG_01__testmultiplegenomes.RAST.CDS.2678

326. 4 phosphonooxythreonine NAD oxidoreductase, EC 1.1.1.262
   NAD+ + O-Phospho-4-hydroxy-L-threonine => CO2 + NADH + 3a2opp  (cytosol)
   Genes: Pseudomonas_A_stutzeri_MAG_01__testmultiplegenomes.RAST.CDS.4226

327. Nitrogen NAD oxidoreductase N2O forming, EC 1.7.99.6
   H+ + NADH + Nitrous oxide => H2O + NAD+ + Nitrogen  (cytosol)
   Genes: Pseudomonas_A_stutzeri_MAG_01__testmultiplegenomes.RAST.CDS.1673

328. Methyltransferase, EC 2.1.1.-
   S-Adenosyl-L-methionine + thglu => H+ + S-Adenosyl-L-homocysteine + 5mthglu  (cytosol)
   Genes: Pseudomonas_A_stutzeri_MAG_01__testmultiplegenomes.RAST.CDS.4083

329. R05611, EC 2.5.1.-
   Isopentenyl diphosphate + All-trans-Heptaprenyl diphosphate => H+ + Diphosphate + All-trans-Octaprenyl diphosphate  (cytosol)
   Genes: unknown gene

330. malonate carboxy lyase biotin independentbiotin dependent, EC 4.1.1.88, 4.1.1.89
   H+ + Malonate; propanedioate => CO2 + Acetate  (cytosol)
   Genes: Pseudomonas_A_stutzeri_MAG_01__testmultiplegenomes.RAST.CDS.1445 or Pseudomonas_A_stutzeri_MAG_01__testmultiplegenomes.RAST.CDS.1442 or Pseudomonas_A_stutzeri_MAG_01__testmultiplegenomes.RAST.CDS.1444 or Pseudomonas_A_stutzeri_MAG_01__testmultiplegenomes.RAST.CDS.1446

331. methionyl aminopeptidase
   H2O + Glycylproline => Glycine + L-Proline  (cytosol)
   Genes: Pseudomonas_A_stutzeri_MAG_01__testmultiplegenomes.RAST.CDS.2684 or Pseudomonas_A_stutzeri_MAG_01__testmultiplegenomes.RAST.CDS.3401 or Pseudomonas_A_stutzeri_MAG_01__testmultiplegenomes.RAST.CDS.2079

332. proline oxidase, EC 1.5.1.2
   L-Proline + Ubiquinone-8 => H+ + 1-Pyrroline-5-carboxylate + Ubiquinol-8  (cytosol)
   Genes: Pseudomonas_A_stutzeri_MAG_01__testmultiplegenomes.RAST.CDS.3505

333. RXN0 6979c, EC 3.4.13.18
   H2O + L alaninylleucine => L-Alanine + L-Leucine  (cytosol)
   Genes: Pseudomonas_A_stutzeri_MAG_01__testmultiplegenomes.RAST.CDS.2684 or Pseudomonas_A_stutzeri_MAG_01__testmultiplegenomes.RAST.CDS.3401 or Pseudomonas_A_stutzeri_MAG_01__testmultiplegenomes.RAST.CDS.2079

334. Protein biosynthesis
   => proteinsynth  (cytosol)
   Genes: (Pseudomonas_A_stutzeri_MAG_01__testmultiplegenomes.RAST.CDS.2718 and Pseudomonas_A_stutzeri_MAG_01__testmultiplegenomes.RAST.CDS.349 and Pseudomonas_A_stutzeri_MAG_01__testmultiplegenomes.RAST.CDS.618 and Pseudomonas_A_stutzeri_MAG_01__testmultiplegenomes.RAST.CDS.1776 and Pseudomonas_A_stutzeri_MAG_01__testmultiplegenomes.RAST.CDS.1371 and Pseudomonas_A_stutzeri_MAG_01__testmultiplegenomes.RAST.CDS.347 and Pseudomonas_A_stutzeri_MAG_01__testmultiplegenomes.RAST.CDS.1025 and Pseudomonas_A_stutzeri_MAG_01__testmultiplegenomes.RAST.CDS.334 and Pseudomonas_A_stutzeri_MAG_01__testmultiplegenomes.RAST.CDS.348 and (Pseudomonas_A_stutzeri_MAG_01__testmultiplegenomes.RAST.CDS.3951 or Pseudomonas_A_stutzeri_MAG_01__testmultiplegenomes.RAST.CDS.1754) and Pseudomonas_A_stutzeri_MAG_01__testmultiplegenomes.RAST.CDS.81 and Pseudomonas_A_stutzeri_MAG_01__testmultiplegenomes.RAST.CDS.333 and Pseudomonas_A_stutzeri_MAG_01__testmultiplegenomes.RAST.CDS.4213 and Pseudomonas_A_stutzeri_MAG_01__testmultiplegenomes.RAST.CDS.1372 and Pseudomonas_A_stutzeri_MAG_01__testmultiplegenomes.RAST.CDS.3317 and Pseudomonas_A_stutzeri_MAG_01__testmultiplegenomes.RAST.CDS.130 and Pseudomonas_A_stutzeri_MAG_01__testmultiplegenomes.RAST.CDS.336 and Pseudomonas_A_stutzeri_MAG_01__testmultiplegenomes.RAST.CDS.331 and Pseudomonas_A_stutzeri_MAG_01__testmultiplegenomes.RAST.CDS.4011 and Pseudomonas_A_stutzeri_MAG_01__testmultiplegenomes.RAST.CDS.342 and Pseudomonas_A_stutzeri_MAG_01__testmultiplegenomes.RAST.CDS.328 and Pseudomonas_A_stutzeri_MAG_01__testmultiplegenomes.RAST.CDS.3342 and Pseudomonas_A_stutzeri_MAG_01__testmultiplegenomes.RAST.CDS.3341 and Pseudomonas_A_stutzeri_MAG_01__testmultiplegenomes.RAST.CDS.2076 and Pseudomonas_A_stutzeri_MAG_01__testmultiplegenomes.RAST.CDS.327 and Pseudomonas_A_stutzeri_MAG_01__testmultiplegenomes.RAST.CDS.3285 and Pseudomonas_A_stutzeri_MAG_01__testmultiplegenomes.RAST.CDS.1324 and Pseudomonas_A_stutzeri_MAG_01__testmultiplegenomes.RAST.CDS.3555 and Pseudomonas_A_stutzeri_MAG_01__testmultiplegenomes.RAST.CDS.339 and Pseudomonas_A_stutzeri_MAG_01__testmultiplegenomes.RAST.CDS.4491 and Pseudomonas_A_stutzeri_MAG_01__testmultiplegenomes.RAST.CDS.2683 and Pseudomonas_A_stutzeri_MAG_01__testmultiplegenomes.RAST.CDS.345 and Pseudomonas_A_stutzeri_MAG_01__testmultiplegenomes.RAST.CDS.332 and Pseudomonas_A_stutzeri_MAG_01__testmultiplegenomes.RAST.CDS.2722 and Pseudomonas_A_stutzeri_MAG_01__testmultiplegenomes.RAST.CDS.350 and Pseudomonas_A_stutzeri_MAG_01__testmultiplegenomes.RAST.CDS.689 and Pseudomonas_A_stutzeri_MAG_01__testmultiplegenomes.RAST.CDS.3813 and Pseudomonas_A_stutzeri_MAG_01__testmultiplegenomes.RAST.CDS.2719 and Pseudomonas_A_stutzeri_MAG_01__testmultiplegenomes.RAST.CDS.2720 and Pseudomonas_A_stutzeri_MAG_01__testmultiplegenomes.RAST.CDS.2717 and Pseudomonas_A_stutzeri_MAG_01__testmultiplegenomes.RAST.CDS.842 and Pseudomonas_A_stutzeri_MAG_01__testmultiplegenomes.RAST.CDS.337 and Pseudomonas_A_stutzeri_MAG_01__testmultiplegenomes.RAST.CDS.338 and Pseudomonas_A_stutzeri_MAG_01__testmultiplegenomes.RAST.CDS.346 and Pseudomonas_A_stutzeri_MAG_01__testmultiplegenomes.RAST.CDS.351 and Pseudomonas_A_stutzeri_MAG_01__testmultiplegenomes.RAST.CDS.1367 and Pseudomonas_A_stutzeri_MAG_01__testmultiplegenomes.RAST.CDS.343 and Pseudomonas_A_stutzeri_MAG_01__testmultiplegenomes.RAST.CDS.80 and Pseudomonas_A_stutzeri_MAG_01__testmultiplegenomes.RAST.CDS.324 and Pseudomonas_A_stutzeri_MAG_01__testmultiplegenomes.RAST.CDS.129 and Pseudomonas_A_stutzeri_MAG_01__testmultiplegenomes.RAST.CDS.1779 and Pseudomonas_A_stutzeri_MAG_01__testmultiplegenomes.RAST.CDS.344 and Pseudomonas_A_stutzeri_MAG_01__testmultiplegenomes.RAST.CDS.82 and Pseudomonas_A_stutzeri_MAG_01__testmultiplegenomes.RAST.CDS.340 and Pseudomonas_A_stutzeri_MAG_01__testmultiplegenomes.RAST.CDS.1778 and Pseudomonas_A_stutzeri_MAG_01__testmultiplegenomes.RAST.CDS.326 and Pseudomonas_A_stutzeri_MAG_01__testmultiplegenomes.RAST.CDS.341 and Pseudomonas_A_stutzeri_MAG_01__testmultiplegenomes.RAST.CDS.3600 and Pseudomonas_A_stutzeri_MAG_01__testmultiplegenomes.RAST.CDS.1364 and Pseudomonas_A_stutzeri_MAG_01__testmultiplegenomes.RAST.CDS.335 and Pseudomonas_A_stutzeri_MAG_01__testmultiplegenomes.RAST.CDS.483 and Pseudomonas_A_stutzeri_MAG_01__testmultiplegenomes.RAST.CDS.2002 and Pseudomonas_A_stutzeri_MAG_01__testmultiplegenomes.RAST.CDS.3558 and (Pseudomonas_A_stutzeri_MAG_01__testmultiplegenomes.RAST.CDS.1139 or Pseudomonas_A_stutzeri_MAG_01__testmultiplegenomes.RAST.CDS.1023) and Pseudomonas_A_stutzeri_MAG_01__testmultiplegenomes.RAST.CDS.3744 and Pseudomonas_A_stutzeri_MAG_01__testmultiplegenomes.RAST.CDS.329 and Pseudomonas_A_stutzeri_MAG_01__testmultiplegenomes.RAST.CDS.1358 and Pseudomonas_A_stutzeri_MAG_01__testmultiplegenomes.RAST.CDS.3353 and Pseudomonas_A_stutzeri_MAG_01__testmultiplegenomes.RAST.CDS.690) or Pseudomonas_A_stutzeri_MAG_01__testmultiplegenomes.RAST.CDS.2666 or Pseudomonas_A_stutzeri_MAG_01__testmultiplegenomes.RAST.CDS.2272

335. DNA replication
   => dnarep  (cytosol)
   Genes: Pseudomonas_A_stutzeri_MAG_01__testmultiplegenomes.RAST.CDS.1285 or (Pseudomonas_A_stutzeri_MAG_01__testmultiplegenomes.RAST.CDS.4137 and Pseudomonas_A_stutzeri_MAG_01__testmultiplegenomes.RAST.CDS.3812 and Pseudomonas_A_stutzeri_MAG_01__testmultiplegenomes.RAST.CDS.641 and Pseudomonas_A_stutzeri_MAG_01__testmultiplegenomes.RAST.CDS.2668 and Pseudomonas_A_stutzeri_MAG_01__testmultiplegenomes.RAST.CDS.3952 and Pseudomonas_A_stutzeri_MAG_01__testmultiplegenomes.RAST.CDS.3953 and Pseudomonas_A_stutzeri_MAG_01__testmultiplegenomes.RAST.CDS.2980 and Pseudomonas_A_stutzeri_MAG_01__testmultiplegenomes.RAST.CDS.1024 and Pseudomonas_A_stutzeri_MAG_01__testmultiplegenomes.RAST.CDS.2011 and Pseudomonas_A_stutzeri_MAG_01__testmultiplegenomes.RAST.CDS.4013 and Pseudomonas_A_stutzeri_MAG_01__testmultiplegenomes.RAST.CDS.320 and Pseudomonas_A_stutzeri_MAG_01__testmultiplegenomes.RAST.CDS.1115 and Pseudomonas_A_stutzeri_MAG_01__testmultiplegenomes.RAST.CDS.3811 and (Pseudomonas_A_stutzeri_MAG_01__testmultiplegenomes.RAST.CDS.3809 or Pseudomonas_A_stutzeri_MAG_01__testmultiplegenomes.RAST.CDS.21)) or Pseudomonas_A_stutzeri_MAG_01__testmultiplegenomes.RAST.CDS.3765 or Pseudomonas_A_stutzeri_MAG_01__testmultiplegenomes.RAST.CDS.2078 or Pseudomonas_A_stutzeri_MAG_01__testmultiplegenomes.RAST.CDS.4212

336. RNA transcription
   => rnatrans  (cytosol)
   Genes: Pseudomonas_A_stutzeri_MAG_01__testmultiplegenomes.RAST.CDS.4211 and Pseudomonas_A_stutzeri_MAG_01__testmultiplegenomes.RAST.CDS.1951 and Pseudomonas_A_stutzeri_MAG_01__testmultiplegenomes.RAST.CDS.3814 and Pseudomonas_A_stutzeri_MAG_01__testmultiplegenomes.RAST.CDS.3517 and Pseudomonas_A_stutzeri_MAG_01__testmultiplegenomes.RAST.CDS.325 and Pseudomonas_A_stutzeri_MAG_01__testmultiplegenomes.RAST.CDS.838

337. enterochelin synthase
   3 (2,3-Dihydroxybenzoyl)adenylate + 3 L-seryl-AMP <=> 9 H+ + 6 AMP + Enterochelin  (cytosol)
   Genes: Pseudomonas_A_stutzeri_MAG_01__testmultiplegenomes.RAST.CDS.3893

338. hydrogen ferredoxin oxidoreductase, EC 1.12.7.2, 1.12.99.-
   2 H+ + 2 Reduced ferredoxin <=> Hydrogen + 2 Oxidized ferredoxin  (cytosol)
   Genes: Pseudomonas_A_stutzeri_MAG_01__testmultiplegenomes.RAST.CDS.785 or Pseudomonas_A_stutzeri_MAG_01__testmultiplegenomes.RAST.CDS.828 or Pseudomonas_A_stutzeri_MAG_01__testmultiplegenomes.RAST.CDS.827

339. 3 indol 3 ylpyruvate ferredoxin oxidoreductase decarboxylating CoA indole acetylating, EC 1.2.7.8
   CoA + Oxidized ferredoxin + Indolepyruvate <=> CO2 + Reduced ferredoxin + S-2-(indol-3-yl)acetyl-CoA  (cytosol)
   Genes: Pseudomonas_A_stutzeri_MAG_01__testmultiplegenomes.RAST.CDS.262

340. Ferredoxin NADP plus oxidoreductase, EC 1.18.1.2
   H+ + NADP+ + Reduced ferredoxin => NADPH + Oxidized ferredoxin  (cytosol)
   Genes: Pseudomonas_A_stutzeri_MAG_01__testmultiplegenomes.RAST.CDS.4632 or Pseudomonas_A_stutzeri_MAG_01__testmultiplegenomes.RAST.CDS.2415

341. biotin carboxyl carrier protein carbon dioxide ligase ADP forming, EC 6.3.4.14
   ATP + Bicarbonate + Holocarboxylase (biotin covalent bound to Lys residue of apoC) => H+ + ADP + Phosphate + Apocarboxylase (Lys residue)  (cytosol)
   Genes: Pseudomonas_A_stutzeri_MAG_01__testmultiplegenomes.RAST.CDS.876 and Pseudomonas_A_stutzeri_MAG_01__testmultiplegenomes.RAST.CDS.877

342. Acetyl CoA carbon dioxide ligase ADP forming, EC 6.4.1.2
   Acetyl-CoA + Apocarboxylase (Lys residue) => Malonyl CoA + Holocarboxylase (biotin covalent bound to Lys residue of apoC)  (cytosol)
   Genes: Pseudomonas_A_stutzeri_MAG_01__testmultiplegenomes.RAST.CDS.2667 and Pseudomonas_A_stutzeri_MAG_01__testmultiplegenomes.RAST.CDS.1155